One subsystem of KBase model GCF_001278075.1, a genome-scale metabolic model of Streptomyces pristinaespiralis: 3 reactions and 10 genes.
The model file names no subsystems; reactions are grouped by the subsystem or pathway that their identifiers have in BiGG, VMH, KEGG or MetaCyc, so a group may be only a fragment of its pathway.

- H2O + LACT <=> D-Glucose + Galactose in the cytosol. Lactose galactohydrolase (EC 3.2.1.108, 3.2.1.23), encoded by SPRI_RS09650 and SPRI_RS32635 and SPRI_RS27355 and SPRI_RS23395 and SPRI_RS32645 and SPRI_RS08925 and SPRI_RS33495 and SPRI_RS02755.
- Maltose + Maltohexaose <=> D-Glucose + Maltoheptaose in the cytosol. Amylomaltase (maltohexaose) (EC 2.4.1.25), encoded by SPRI_RS24140.
- H2O + Arbutin-6P <=> D-glucose-6-phosphate + Quinol in the cytosol. Arbutin 6-phosphate glucohydrolase (EC 3.2.1.86), encoded by SPRI_RS05295.

Subsystem: Alternate Carbon Metabolism